Xenobiotics metabolism in Bacillus cereus VD133
Subsystem of AGORA2 Bacillus cereus VD133, a genome-scale metabolic model of Bacillus cereus VD133, version 2.01. It holds 41 reactions and 48 genes.

1. alcophosphamide:NAD+ oxidoreductase (APOR)
   Aldophosphamide + H+ + NADH <-> Alcophosphamide + NAD+  (cytosol)
   Genes: IIU_RS30645 or WP_000645261.1 or WP_000644549.1 or IIU_RS10600 or IIU_RS08550

2. benzene-1,4-dicarboxylate, NADH:oxygen oxidoreductase (BDCOR)
   1,4-Benzenedicarboxylic acid + H+ + NADH + O2 -> (3S,4R)-3,4-Dihydroxycyclohexa-1,5-diene-1,4-dicarboxylate + NAD+  (cytosol)
   Genes: WP_000947317.1

3. 2-carboxybenzaldehyde dehydrogenase (CBZALDDH)
   H2O + NAD+ + o-Formylbenzoic acid <-> 2 H+ + NADH + Phthalate  (cytosol)
   Genes: WP_000591702.1 or IIU_RS22620 or IIU_RS09235 or WP_000414846.1

4. Cycloeucalenol lyase (cyclopropane-decyclizing) (CENLL)
   Cycloeucalenol <-> Obtusifoliol  (cytosol)
   Genes: WP_000216673.1

5. Cyclohexylamine:oxygen oxidoreductase (deaminating) (CHAOR)
   Cyclohexylamine + H2O + O2 -> Cyclohexanone + Hydrogen peroxide + Ammonium  (cytosol)
   Genes: WP_016111794.1 or IIU_RS31225

6. cyclohexane-1,2-dione acylhydrolase (decyclizing) (CHDAH)
   6-Oxohexanoate + H+ <-> Cyclohexan-1,2-dione + H2O  (cytosol)
   Genes: IIU_RS24945 or WP_016111299.1

7. Acetyl-CoA:chloramphenicol O3-acetyltransferase (CHLAT)
   Acetyl-CoA + Chloramphenicol <-> Chloramphenicol 3-acetate + CoA  (cytosol)
   Genes: IIU_RS16875 or WP_016110814.1

8. cis-3-Chloro-2-propene-1-ol:NAD+ oxidoreductase (CLPOR)
   cis-3-Chloro-2-propene-1-ol + NAD+ <-> cis-3-Chloroallyl aldehyde + H+ + NADH  (cytosol)
   Genes: IIU_RS30645 or WP_000645261.1 or WP_000644549.1 or IIU_RS10600 or IIU_RS08550

9. Cyromazine hydrolase (CMZNH)
   Cyclopropylmelamine + H2O + H+ <-> N-Cyclopropylammeline + Ammonium  (cytosol)
   Genes: IIU_RS30425

10. N-Cyclopropylammeline Hydrolase (CPAMLNH)
   N-Cyclopropylammeline + H2O + H+ <-> N-Cyclopropylammelide + Ammonium  (cytosol)
   Genes: IIU_RS30425

11. N-Cyclopropylammelide Hydrolase (CPALDH)
   N-Cyclopropylammelide + H2O + H+ <-> Cyanuric acid + Cyclopropylamine  (cytosol)
   Genes: IIU_RS30425

12. Cephalosporin-C acetylhdrolase (CSPRNAH)
   Cephalosporin C + H2O <-> Acetate + Deacetylcephalosporin C + H+  (cytosol)
   Genes: WP_000758827.1

13. Malonyl-CoA:3,4-dichloroaniline N-malonyltransferase (DCAMT)
   3,4-Dichloroaniline + Malonyl-CoA <-> N-(3,4-Dichlorophenyl)-malonamate + CoA  (cytosol)
   Genes: WP_000129195.1 or IIU_RS27180 or IIU_RS10915

14. Dichloromethane chloride-lyase (chloride-hydrolysing) (DCMTHCL)
   Dichloromethane + H2O <-> 2 Hydrochloric Acid + formaldehyde  (cytosol)
   Genes: IIU_RS03155

15. formaldehyde:NAD+ oxidoreductase (mycothiol-formylating) (FALDOR)
   formaldehyde + Mycothiol + NAD+ <-> H+ + NADH + S-Formylmycothiol  (cytosol)
   Genes: IIU_RS22620 or WP_000591702.1 or WP_000414846.1 or IIU_RS09235

16. 5,6-dihydro-5-fluorouracil amidohydrolase (DHFUAH)
   5,6-Dihydro-5-fluorouracil + H2O <-> alpha-Fluoro-beta-ureidopropionic acid + H+  (cytosol)
   Genes: IIU_RS08400 or IIU_RS01985 or IIU_RS27380

17. 5-deoxy-5-fluorocytidine aminohydrolase (DOFCAH)
   5-Deoxy-5-fluorocytidine + H2O + H+ <-> 5-Deoxy-5-fluorouridine + Ammonium  (cytosol)
   Genes: IIU_RS29465

18. S-adenosyl-L-methionine:erythromycin-D 3-O-methyltransferase (EMCNDMT)
   S-Adenosyl-L-homocysteine + Erythromycin B + H+ <-> S-Adenosyl-L-methionine + Erythromycin D  (cytosol)
   Genes: WP_000444386.1 or IIU_RS03205

19. S-adenosyl-L-methionine:erythromycin-C 3-O-methyltransferase (EMCNMT)
   S-Adenosyl-L-homocysteine + Erythromycin A + H+ <-> S-Adenosyl-L-methionine + Erythromycin C  (cytosol)
   Genes: IIU_RS03205 or WP_000444386.1

20. ATP:5-fluorodeoxyuridine 5-phosphotransferase (FDOUPT)
   5-Fluorodeoxyuridine + ATP <-> 5-Fluorodeoxyuridine monophosphate + ADP  (cytosol)
   Genes: WP_016109658.1

21. 5-fluorouridine monophosphate:diphosphate phospho-alpha-D-ribosyl-transferase (FUMNPRT)
   5-Fluorouracil + H+ + 5-Phospho-alpha-D-ribose 1-diphosphate <-> 5-Fluorouridine monophosphate + Diphosphate  (cytosol)
   Genes: IIU_RS25305 or WP_000879025.1

22. ATP:guanidinoethyyl-methyl-phosphate phosphotransferase (GEMPPT)
   ATP + Guanidinoethyl methyl phosphate <-> ADP + H+ + N-Phosphoguanidinoethyl methyl phosphate  (cytosol)
   Genes: IIU_RS23600

23. 2-hydroxybiphenyl-2-sulfinate sulfohydrolase (HBPSSH)
   H2O + 2-(2-Hydroxyphenyl)benzenesulfinate <-> 2-Hydroxybiphenyl + H+ + Sulfite  (cytosol)
   Genes: WP_002101282.1 or IIU_RS23710

24. Trichloroethanol:NAD+ Oxidoreductase (HMR_7038), EC 1.1.1.1
   Chloral Hydrate + H+ + NADH -> Trichloroethanol + H2O + NAD+  (cytosol)
   Genes: IIU_RS10600 or IIU_RS08550 or WP_000644549.1 or WP_000645261.1 or IIU_RS30645

25. 4-Hydroxymethylsalicylaldehyde: NAD+ Oxidoreductase (HMSALDOR)
   2-Hydroxy-4-hydroxymethyl-benzaldehyde + H2O + NAD+ <-> 4-Hydroxymethylsalicylate + 2 H+ + NADH  (cytosol)
   Genes: IIU_RS09235 or WP_000414846.1 or WP_000591702.1 or IIU_RS22620

26. 1-Hydroxy-2-naphthaldehyde: NAD+ Oxidoreductase (HNALDOR)
   1-Hydroxy-2-naphthaldehyde + H2O + NAD+ <-> 1-Hydroxy-2-naphthoate + 2 H+ + NADH  (cytosol)
   Genes: IIU_RS22620 or WP_000591702.1 or WP_000414846.1 or IIU_RS09235

27. 4-hydroxy-5-phenyltetrahydro-1,3-oxazin-2-one:NAD+ oxidoreductase (HPTHOOR)
   4-Hydroxy-5-phenyltetrahydro-1,3-oxazin-2-one + NAD+ <-> 5-Phenyl-1,3-oxazinane-2,4-dione + H+ + NADH  (cytosol)
   Genes: WP_000645261.1 or IIU_RS30645 or IIU_RS10600 or IIU_RS08550 or WP_000644549.1

28. Isopenicillin N epimerase?è (IPNE)
   Isopenicillin N <-> Penicillin N  (cytosol)
   Genes: WP_016109315.1 or WP_016110140.1

29. ATP:5-methyldeoxycytidine-5-phosphate phosphotransferase (MDOCPPT)
   ATP + Deoxy-5-methylcytidylate <-> 5-Methyldeoxycytidine diphosphate + ADP  (cytosol)
   Genes: WP_016109741.1 or WP_000042668.1

30. 3-Methylsalicylaldehyde: NAD+ Oxidoreductase (MSALDOR)
   H2O + 2-Hydroxy-3-methylbenzaldehyde + NAD+ <-> 3-Methylsalicylate + 2 H+ + NADH  (cytosol)
   Genes: IIU_RS22620 or WP_000591702.1 or IIU_RS09235 or WP_000414846.1

31. 1-Naphthaldehyde: NAD+ Oxidoreductase (NPTHALDOR)
   1-Naphthaldehyde + H2O + NAD+ <-> alpha-Naphthoic acid + 2 H+ + NADH  (cytosol)
   Genes: WP_000414846.1 or IIU_RS09235 or WP_000591702.1 or IIU_RS22620

32. 2-Naphthaldehyde: NAD+ Oxidoreductase (NPTHLTOR)
   2-Naphthaldehyde + H2O + NAD+ <-> beta-Naphthoic acid + 2 H+ + NADH  (cytosol)
   Genes: IIU_RS22620 or WP_000591702.1 or WP_000414846.1 or IIU_RS09235

33. Penicillin hydrolase (PCNH)
   H2O + Penicillin <-> H+ + Penicilloic acid  (cytosol)
   Genes: IIU_RS27380 or IIU_RS08400 or IIU_RS01985

34. Penicillin G Hydrolase (PNCLNH)
   H2O + Penicillin G -> Benzylpenicilloic acid + H+  (cytosol)
   Genes: IIU_RS27380 or IIU_RS08400 or IIU_RS01985

35. Paraoxon Hydrolase (POXNH)
   H2O + Paraoxon <-> 4-nitrophenolate + Diethylphosphoric acid + H+  (cytosol)
   Genes: WP_000687366.1 or IIU_RS03775

36. Parathion Hydrolase (PTHNH)
   H2O + Parathion <-> 4-nitrophenolate + Diethylthiophosphoric acid + H+  (cytosol)
   Genes: WP_000687366.1 or IIU_RS03775

37. 2-phenyl-1,3-propanediol monocarbamate:NAD+ oxidoreductase (PPDMCOR)
   2-Phenyl-1,3-propanediol monocarbamate + NAD+ <-> 3-Carbamoyl-2-phenylpropionaldehyde + H+ + NADH  (cytosol)
   Genes: WP_000645261.1 or IIU_RS30645 or IIU_RS10600 or IIU_RS08550 or WP_000644549.1

38. ATP:streptomycin 6-phosphotransferase (SMCNPT)
   ATP + Streptomycin <-> ADP + Streptomycin 6-phosphate  (cytosol)
   Genes: IIU_RS20890 or IIU_RS20885

39. trans-3-Chloro-2-propene-1-ol:NAD+ oxidoreductase (TCLPOR)
   NAD+ + trans-3-Chloro-2-propene-1-ol <-> H+ + NADH + trans-3-Chloroallyl aldehyde  (cytosol)
   Genes: IIU_RS30645 or WP_000645261.1 or WP_000644549.1 or IIU_RS10600 or IIU_RS08550

40. 6-thioinosine 5-monophosphate:NAD+ oxidoreductase (TIMNPOR)
   6-Thioinosine 5-monophosphate + H2O + NAD+ <-> 6-Thioxanthine 5-monophosphate + H+ + NADH  (cytosol)
   Genes: WP_000264088.1

41. ATP:viomycin O-phosphotransferase (VMCNPT)
   ATP + Viomycin <-> ADP + H+ + O-Phosphoviomycin  (cytosol)
   Genes: WP_000715469.1 or WP_000085777.1 or WP_000977679.1 or IIU_RS30295